A KEGG organism pathway
Organism: Bradyrhizobium sp. NDS-1 (Prokaryotes > Bacteria > Alphaproteobacteria > Bradyrhizobium)
Projected from a reference pathway through KEGG orthologs, so not all of it need apply to this organism.
Only part of this genome's gene assignments is listed here.

## Reactions
dTDP-glucose => dTDP-4-oxo-6-deoxy-D-glucose. dTDP-glucose <=> dTDP-4-oxo-6-deoxy-D-glucose + H2O (R06513, EC 4.2.1.46). Catalysed by dTDP-glucose 4,6-dehydratase: rfbB (RX330_23835).

This pathway is Acarbose and validamycin biosynthesis - Bradyrhizobium sp. NDS-1.
KEGG pathway bran00525
Class: Metabolism > Biosynthesis of other secondary metabolites
